Cardiolipin Biosynthesis CL(14:0/i-14:0/i-15:0/i-15:0) (SMP0203196, PW204889)

Organism: Homo sapiens
Category: Metabolic

Description
Cardiolipin (CL) is an important component of the inner mitochondrial membrane where it constitutes about 20% of the total lipid composition. It is essential for the optimal function of numerous enzymes that are involved in mitochondrial energy metabolism (Wikipedia). Cardiolipin biosynthesis occurs mainly in the mitochondria, but there also exists an alternative synthesis route for CDP-diacylglycerol that takes place in the endoplasmic reticulum. This second route may supplement this pathway. All membrane-localized enzymes are coloured dark green in the image. First, dihydroxyacetone phosphate (or glycerone phosphate) from glycolysis is used by the cytosolic enzyme glycerol-3-phosphate dehydrogenase [NAD(+)] to synthesize sn-glycerol 3-phosphate. Second, the mitochondrial outer membrane enzyme glycerol-3-phosphate acyltransferase esterifies an acyl-group to the sn-1 position of sn-glycerol 3-phosphate to form 1-acyl-sn-glycerol 3-phosphate (lysophosphatidic acid or LPA). Third, the enzyme 1-acyl-sn-glycerol-3-phosphate acyltransferase converts LPA into phosphatidic acid (PA or 1,2-diacyl-sn-glycerol 3-phosphate) by esterifying an acyl-group to the sn-2 position of the glycerol backbone. PA is then transferred to the inner mitochondrial membrane to continue cardiolipin synthesis. Fourth, magnesium-dependent phosphatidate cytidylyltransferase catalyzes the conversion of PA into CDP-diacylglycerol. Fifth, CDP-diacylglycerol--glycerol-3-phosphate 3-phosphatidyltransferase synthesizes phosphatidylglycerophosphate (PGP). Sixth, phosphatidylglycerophosphatase and protein-tyrosine phosphatase dephosphorylates PGP to form phosphatidylglycerol (PG). Last, cardiolipin synthase catalyzes the synthesis of cardiolipin by transferring a phosphatidyl group from a second CDP-diacylglycerol to PG. It requires a divalent metal cation cofactor.

Reactions among these elements
1. Dihydroxyacetone phosphate + NADH => Glycerol 3-phosphate + NAD; catalyst: Glycerol-3-phosphate dehydrogenase [NAD(+)], cytoplasmic (GPD1)
2. Tetradecanoyl-CoA  + Glycerol 3-phosphate => Coenzyme A + LysoPA(14:0/0:0); catalyst: Glycerol-3-phosphate acyltransferase (GPAM), glycerol-3-phosphate acyltransferase

Proteins
Glycerol-3-phosphate dehydrogenase [NAD(+)], cytoplasmic (GPD1, P21695); 1-Acyl-sn-glycerol-3-phosphate acyltransferase epsilon (AGPAT5, Q9NUQ2); Phosphatidate cytidylyltransferase 2 (CDS2, O95674); CDP-diacylglycerol--glycerol-3-phosphate 3-phosphatidyltransferase, mitochondrial (PGS1, Q32NB8); Phosphatidylglycerophosphatase and protein-tyrosine phosphatase 1 (PTPMT1, Q8WUK0); Cardiolipin synthase (CRLS1, Q9UJA2); Glycerol-3-phosphate acyltransferase

Genes in the diagram
GPAM

Metabolites
CDP-DG(i-15:0/i-15:0); Coenzyme A; Cytidine monophosphate; Cytidine triphosphate; Dihydroxyacetone phosphate; Glycerol 3-phosphate; Hydrogen Ion; Isotetradecanoyl-CoA; LysoPA(14:0/0:0); NAD; NADH; PG(16:0/16:0); Phosphate; Pyrophosphate; Tetradecanoyl-CoA ; Water

References
PMID 16678169, PMID 21173190, PMID 22409430, PMID 16460752, PMID 24549054, PMID 7772607, PMID 14702039, PMID 17974005